AGORA2 Salmonella enterica subsp enterica serovar Typhi str Ty2: Others
Organism: Salmonella enterica subsp enterica serovar Typhi str Ty2
7 reactions and 10 genes.

1. Carnityl-CoA dehydratse (CRNCDH), EC 4.2.1.149
   L-Carnitinyl-CoA <-> crotonobetainyl-CoA + H2O  (cytosol)
   Genes: WP_000004377.1 or T_RS00350
   MetaNetX MNXR20191

2. 2,3-dihydroxybenzoate adenylate synthase (DHBS), EC 2.7.7.58
   2,3-Dihydroxybenzoate + ATP + H+ -> (2,3-Dihydroxybenzoyl)adenylate + Diphosphate  (cytosol)
   Genes: T_RS11575
   MetaNetX MNXR1543

3. Malonate decarboxylase (MALDC), EC 4.1.1.89
   Malonate + H+ -> Acetate + CO2  (cytosol)
   Genes: unknown genes and WP_000679050.1 and unknown gene
   MetaNetX MNXR8903

4. NADPH protein-disulfide oxidoreductase (PRODTHLOX)
   NADP+ + Protein dithiol <-> H+ + NADPH + Protein disulfide  (cytosol)
   Genes: T_RS22265
   MetaNetX MNXR7442

5. Tricarballylate oxidase (TCBO)
   Ubiquinone-8 + Tricarballylate -> cis-Aconitate + Ubiquinol-8  (cytosol)
   Genes: T_RS11130 and T_RS11135
   MetaNetX MNXR80843

6. triphosphoribosyl-dephospho-CoA synthase (TPRDPCOAS)
   ATP + Dephospho-CoA + H+ <-> Adenine + 2-(5-triphosphoribosyl)-3-dephospho-CoA  (cytosol)
   Genes: T_RS01810 or WP_000706208.1

7. Peptide-methionine thioredoxin-disulfide S-oxidoreductase (TRDOXOX)
   H2O + Peptide-L-methionine + Oxidized thioredoxin <-> Peptide-L-methionine (R)-S-oxide + Reduced thioredoxin  (cytosol)
   Genes: T_RS05985
   MetaNetX MNXR85179